One subsystem of Pseudomonas_aeruginosa_H5708_SEED_model (liaochen1988/Source_code_for_Pseudomonas_Metabolomics_Paper), a genome-scale metabolic model of Pseudomonas aeruginosa: 9 reactions and 10 genes.
The model file names no subsystems; reactions are grouped by the subsystem or pathway that their identifiers have in BiGG, VMH, KEGG or MetaCyc, so a group may be only a fragment of its pathway.

reaction | equation | compartment | EC | gene rule | PMID
D ribulose 5 phosphate formate lyase L 3 4 dihydroxybutan 2 one 4 phosphate forming | D-Ribulose5-phosphate → Formate + H+ + 3-4-dihydroxy-2-butanone4-phosphate | cytosol_0 | 4.1.99.12 | (fig|287.6619.peg.937 or fig|287.6619.peg.944) and fig|287.6619.peg.937 | -
5 amino 6 D ribitylaminouracil butanedionetransferase | 4--1-D-Ribitylamino-5-aminouracil + 3-4-dihydroxy-2-butanone4-phosphate ⇌ 2 H2O + Phosphate + H+ + 6-7-Dimethyl-8--1-D-ribityllumazine | cytosol_0 | 2.5.1.78 | fig|287.6619.peg.938 | -
6 7 Dimethyl 8 1 D ribityllumazine 6 7 dimethyl 8 1 D ribityllumazine 2 3 butanediyltransferase | H+ + 2 6-7-Dimethyl-8--1-D-ribityllumazine → Riboflavin + 4--1-D-Ribitylamino-5-aminouracil | cytosol_0 | 2.5.1.9 | fig|287.6619.peg.936 | -
ATP:riboflavin 5'-phosphotransferase | ATP + Riboflavin ⇌ ADP + FMN + H+ | cytosol_0 | 2.7.1.26 | fig|287.6619.peg.4841 and fig|287.6619.peg.4841 | -
ATP:FMN adenylyltransferase | ATP + FMN → PPi + FAD | cytosol_0 | 2.7.7.2 | fig|287.6619.peg.4841 and fig|287.6619.peg.4841 | -
GTP 7 8 8 9 dihydrolase diphosphate forming | 3 H2O + GTP → PPi + Formate + 3 H+ + 2,5-Diamino-6-(5'-phosphoribosylamino)-4-pyrimidineone | cytosol_0 | 3.5.4.25 | fig|287.6619.peg.937 or fig|287.6619.peg.944 | -
2 5 Diamino 6 hydroxy 4 5 phosphoribosylamino pyrimidine 2 aminohydrolase | H2O + H+ + 2,5-Diamino-6-(5'-phosphoribosylamino)-4-pyrimidineone → NH3 + 5-Amino-6--5-phosphoribosylaminouracil | cytosol_0 | 3.5.4.26 | (fig|287.6619.peg.935 and fig|287.6619.peg.935) or (fig|287.6619.peg.152 or fig|287.6619.peg.3690 or fig|287.6619.peg.144 or fig|287.6619.peg.2629) | -
5-amino-6-(5-phosphoribitylamino)uracil:NADP+ 1'-oxidoreductase | NADP + 5-Amino-6--5-phosphoribitylaminouracil ⇌ NADPH + H+ + 5-Amino-6--5-phosphoribosylaminouracil | cytosol_0 | 1.1.1.193 | fig|287.6619.peg.935 or fig|287.6619.peg.935 | -
pyrimidine phosphatase | 5-Amino-6--5-phosphoribitylaminouracil + H2O → 4--1-D-Ribitylamino-5-aminouracil + Phosphate | cytosol_0 | 3.1.3.-, 3.1.3.104 | unknown gene | -

Genes: fig|287.6619.peg.937, fig|287.6619.peg.944, fig|287.6619.peg.4841, fig|287.6619.peg.938, fig|287.6619.peg.936, fig|287.6619.peg.935, fig|287.6619.peg.152, fig|287.6619.peg.3690, fig|287.6619.peg.144, fig|287.6619.peg.2629

Subsystem: Riboflavin metabolism